28026.1097 (emmamglass/ProbioticsAndWomensHealth): Alanine, aspartate and glutamate metabolism
Organism: Bifidobacterium pseudocatenulatum
10 reactions and 20 genes.
The model file names no subsystems; reactions are grouped by the subsystem or pathway that their identifiers have in BiGG, VMH, KEGG or MetaCyc, so a group may be only a fragment of its pathway.
Gene identifiers with a prefix, such as bks:BBKW_0058, appear to be sequence matches in KEGG and can belong to other species.

1. ASNN, EC 3.5.1.1, 3.5.1.38
   L-Asparagine + H2O → L-Aspartate + NH3  (cytosol)
   Genes: bks:BBKW_0058 or slau:SLA_1544 or oan:Oant_0630

2. ARGSS, EC 6.3.4.5
   Citrulline + ATP + L-Aspartate → L-Argininosuccinate + PPi + AMP + 2 H+  (cytosol)
   Genes: bka:AH68_06320

3. 2-(Nomega-L-arginino)succinate arginine-lyase (fumarate-forming), EC 4.3.2.1
   L-Argininosuccinate ⇌ L-Arginine + Fumarate  (cytosol)
   Genes: bpsc:BBPC_1036

4. 2-oxoglutarate-glutamate aminotransferase, EC 2.6.1.1
   2-Oxoglutarate + L-Aspartate ⇌ Oxaloacetate + L-Glutamate  (cytosol)
   Genes: bpsc:BBPC_0206 or bpsc:BBPC_0257 or dfc:DFI_08260

5. Glutamate-Ammonia Ligase, EC 6.3.1.2
   L-Glutamate + ATP + NH3 → ADP + L-Glutamine + Phosphate + H+  (cytosol)
   Genes: bpsc:BBPC_1295 or bka:AH68_06400

6. GOGAT, EC 1.4.1.13
   NADP + 2 L-Glutamate ⇌ NADPH + 2-Oxoglutarate + L-Glutamine + H+  (cytosol)
   Genes: adi:B5T_03965 or bpsc:BBPC_0852 or bka:AH68_04515

7. Glutamate Dehydrogenase 2, EC 1.4.1.3, 1.4.1.4
   H2O + NADP + L-Glutamate ⇌ 2-Oxoglutarate + NADPH + NH3 + H+  (cytosol)
   Genes: bpsc:BBPC_0008 or adi:B5T_03965 or bpsc:BBPC_0852 or bka:AH68_04515

8. ALT, EC 2.6.1.2
   2-Oxoglutarate + L-Alanine ⇌ Pyruvate + L-Glutamate  (cytosol)
   Genes: bka:AH68_06470 or bpsc:BBPC_0939

9. Glucosamine--Fructose-6-Phosphate Aminotransferase (Isomerizing), EC 2.6.1.16
   L-Glutamine + D-fructose-6-phosphate ⇌ L-Glutamate + D-Glucosamine phosphate  (cytosol)
   Genes: bpsc:BBPC_0509

10. GLUN, EC 3.5.1.2, 3.5.1.38, 6.3.5.4
   H2O + L-Glutamine → NH3 + L-Glutamate  (cytosol)
   Genes: haxi:HAALTHF_04080n or bpsc:BBPC_0589 or bpsc:BBPC_0588